One subsystem of Lactobacillus plantarum strain Nizo2891 (Tjmoutinho/Lactobacillus), a genome-scale metabolic model of Lactiplantibacillus plantarum: 7 reactions and 8 genes.
The model file names no subsystems; reactions are grouped by the subsystem or pathway that their identifiers have in BiGG, VMH, KEGG or MetaCyc, so a group may be only a fragment of its pathway.

1. L-Tyrosine:2-oxoglutarate aminotransferase, EC 2.6.1.1, 2.6.1.5, 2.6.1.57
   2-Oxoglutarate + L-Tyrosine <=> L-Glutamate + p-hydroxyphenylpyruvate  (cytosol)
   Genes: (1590_._220_._peg_._1197 or 1590_._220_._peg_._1390 or 1590_._220_._peg_._1391 or 1590_._220_._peg_._213 or 1590_._220_._peg_._2927 or 1590_._220_._peg_._2929 or 1590_._220_._peg_._3343) or 1590_._220_._peg_._1498

2. all-trans-octaprenyl-diphosphate:4-hydroxybenzoate 3-octaprenyltransferase, EC 2.5.1.-, 2.5.1.39
   4-Hydroxybenzoate + Farnesylfarnesylgeraniol => PPi + H+ + 3-Octaprenyl-4-hydroxybenzoate  (cytosol)

3. 3-octaprenyl-4-hydroxybenzoate carboxy-lyase, EC 4.1.1.-
   H+ + 3-Octaprenyl-4-hydroxybenzoate => CO2 + 2-Octaprenylphenol  (cytosol)

4. S-adenosyl-L-methionine:3-(all-trans-octaprenyl)benzene-1,2-diol 2-O-methyltransferase, EC 2.1.1.222
   S-Adenosyl-L-methionine + 2-Octaprenyl-6-hydroxyphenol => S-Adenosyl-homocysteine + H+ + 2-Octaprenyl-6-methoxyphenol  (cytosol)

5. rxn03397_c, EC 2.1.1.201
   S-Adenosyl-L-methionine + 2-Octaprenyl-6-methoxy-1,4-benzoquinone => S-Adenosyl-homocysteine + H+ + 2-Octaprenyl-3-methyl-6-methoxy-1,4-benzoquinone  (cytosol)

6. 2-Octaprenyl-3-methyl-6-methoxy-1,4-benzoquinone ,NADPH2:oxygen oxidoreductase, EC 1.14.13.-
   NADPH + O2 + H+ + 2-Octaprenyl-3-methyl-6-methoxy-1,4-benzoquinone => H2O + NADP + 2-Octaprenyl-3-methyl-5-hydroxy-6-methoxy-1,4-benzoquinone  (cytosol)

7. 3-demethylubiquinone-9 3-o-methyltransferase, EC 2.1.1.64
   S-Adenosyl-L-methionine + 2-Octaprenyl-3-methyl-5-hydroxy-6-methoxy-1,4-benzoquinone => S-Adenosyl-homocysteine + H+ + Ubiquinone-8  (cytosol)

Subsystem: Ubiquinone and other terpenoid-quinone biosynthesis